AGORA 1.03 Fusobacterium mortiferum ATCC 9817: Biotin metabolism
Organism: Fusobacterium mortiferum ATCC 9817
17 reactions and 10 genes.

1. 8-amino-7-oxononanoate synthase (AOXSr), EC 2.3.1.47
   L-alanine + H+ + Pimeloyl-CoA ⇌ 8-Amino-7-oxononanoate + CO2 + CoA  (cytosol)
   Genes: 469616.3.peg.1077

2. adenosylmethionine-8-amino-7-oxononanoate transaminase (AMAOTr), EC 2.6.1.62
   8-Amino-7-oxononanoate + S-Adenosyl-L-methionine ⇌ S-Adenosyl-4-methylthio-2-oxobutanoate + 7,8-Diaminononanoate  (cytosol)
   Genes: 469616.3.peg.1076

3. dethiobiotin synthase (DBTS), EC 6.3.3.3
   ATP + CO2 + 7,8-Diaminononanoate → ADP + Dethiobiotin + 3 H+ + phosphate  (cytosol)
   Genes: 469616.3.peg.1075

4. Biotin synthase (BTS4), EC 2.8.1.6
   S-Adenosyl-L-methionine + Dethiobiotin + Sulfur → Biotin + 5-Deoxyadenosine + H+ + L-methionine  (cytosol)
   Genes: 469616.3.peg.1074

5. 8-amino-7-oxononanoate synthase (pimeloyl-ACP) (AOXSr2), EC 2.3.1.47
   L-alanine + H+ + Pimeloyl-ACP ⇌ 8-Amino-7-oxononanoate + acyl carrier protein + CO2  (cytosol)
   Genes: 469616.3.peg.1077

6. biotin-[acetyl-CoA-carboxylase] ligase, irreversible (BACCLi)
   Biotinyl-5-AMP + Diphosphate → ATP + Biotin + H+  (cytosol)
   Genes: 469616.3.peg.1927

7. biotin-carboxyl-carrier-protein:carbon-dioxide ligase (ADP-forming) (BTNCLi)
   Holocarboxylase (biotin covalent bound to Lys residue of apoC) + ATP + Bicarbonate → ADP + Carboxybiotin-carboxyl-carrier protein + H+ + phosphate  (cytosol)
   Genes: 469616.3.peg.1927 and 469616.3.peg.1991 and 469616.3.peg.2034 and 469616.3.peg.2035

8. Malonyl-CoA methyltransferase BioC (MALCOAMT)
   S-Adenosyl-L-methionine + Malonyl-CoA → S-Adenosyl-L-homocysteine + Malonyl-CoA methyl ester  (cytosol)

9. Malonyl-CoA condensation catalyzed by FabH (MALCOACD)
   H+ + Malonyl-[acyl-carrier protein] + Malonyl-CoA methyl ester → 3-ketoglutaryl-ACP methyl ester + CO2 + CoA  (cytosol)
   Genes: 469616.3.peg.1079

10. 3-ketoacyl-ACP-reductase (FabG) (3OAACPR1)
   3-ketoglutaryl-ACP methyl ester + H+ + NADPH → 3-hydroxyglutaryl-ACP methyl ester + NADP+  (cytosol)
   Genes: 469616.3.peg.1079

11. 3-hydroxyacyl-ACP-dehydratase (FabZ) (3HACPR1)
   3-hydroxyglutaryl-ACP methyl ester → Enoylglutaryl-ACP methyl ester + H2O  (cytosol)
   Genes: 469616.3.peg.1079

12. Enoyl-ACP-reductase (FabI) (EACPR1)
   Enoylglutaryl-ACP methyl ester + H+ + NADPH → Glutaryl-ACP methyl ester + NADP+  (cytosol)
   Genes: 469616.3.peg.1079

13. Glutaryl-ACP condensation catalyzed by FabB or FabF (GACPCD)
   Glutaryl-ACP methyl ester + H+ + Malonyl-[acyl-carrier protein] → 3-ketopimeloyl-ACP methyl ester + acyl carrier protein + CO2  (cytosol)
   Genes: 469616.3.peg.1079

14. 3-ketoacyl-ACP-reductase (FabG) (3OAACPR2)
   3-ketopimeloyl-ACP methyl ester + H+ + NADPH → 3-hydroxypimeloyl-ACP methyl ester + NADP+  (cytosol)
   Genes: 469616.3.peg.1079

15. 3-hydroxyacyl-ACP-dehydratase (FabZ) (3HACPR2)
   3-hydroxypimeloyl-ACP methyl ester → Enoylpimeloyl-ACP methyl ester + H2O  (cytosol)
   Genes: 469616.3.peg.1079

16. Enoyl-ACP-reductase (FabI) (EACPR2)
   Enoylpimeloyl-ACP methyl ester + H+ + NADPH → NADP+ + Pimeloyl-ACP methyl ester  (cytosol)
   Genes: 469616.3.peg.1079

17. Cleavage of ester from pimeloyl-ACP methyl ester (BioH) (PMACPME)
   H2O + Pimeloyl-ACP methyl ester → H+ + methanol + Pimeloyl-ACP  (cytosol)
   Genes: 469616.3.peg.1078